AGORA 1.03 Spirosoma linguale DSM 74: Oxidative phosphorylation
Organism: Spirosoma linguale DSM 74
5 reactions and 14 genes.

1. Cytochrome Cbb3 oxidase (Ubiquinol)
   4 H+ [cytosol] + 0.5 O2 [cytosol] + Ubiquinol-8 [cytosol] -> H2O [cytosol] + 4 H+ [extracellular space] + Ubiquinone-8 [cytosol]
   Genes: 504472.5.peg.3891 and 504472.5.peg.4187 and 504472.5.peg.6963

2. cytochrome-c oxidase (2 protons)
   2 Ferrocytochrome C + 2 H+ + 0.5 O2 -> 2 Ferricytochrome c + H2O  (cytosol)
   Genes: g.1845.peg.6992 or g.1845.peg.4190 or g.1845.peg.2318 or g.1845.peg.5501 or (g.1845.peg.1703 or g.1845.peg.5112 or g.1845.peg.3660) or g.1845.peg.5363 or g.1845.peg.2489 or g.1845.peg.2995 or g.1845.peg.2995

3. cytochrome-c oxidase (H+/e- = 2), EC 1.9.3.1
   2 Ferrocytochrome C [cytosol] + 6 H+ [cytosol] + 0.5 O2 [cytosol] -> 2 Ferricytochrome c [cytosol] + H2O [cytosol] + 4 H+ [extracellular space]
   Genes: unknown genes and g.1845.peg.4190 and (g.1845.peg.3660 or g.1845.peg.5112 or g.1845.peg.1703)

4. Cytochrome oxidase, proton pump (Menaquinol)
   4 H+ [cytosol] + Menaquinol 8 [cytosol] + 0.5 O2 [cytosol] -> H2O [cytosol] + 4 H+ [extracellular space] + Menaquinone 8 [cytosol]
   Genes: 504472.5.peg.3891 and 504472.5.peg.4187 and 504472.5.peg.6963

5. Inorganic Diphosphatase, EC 3.6.1.1
   H2O + Diphosphate -> H+ + 2 phosphate  (cytosol)
   Genes: g.1845.peg.1923